One subsystem of KBase model GCF_001593245.1, a genome-scale metabolic model of Aeromonas veronii: 8 reactions and 8 genes.
The model file names no subsystems; reactions are grouped by the subsystem or pathway that their identifiers have in BiGG, VMH, KEGG or MetaCyc, so a group may be only a fragment of its pathway.

1. maltose glucohydrolase, EC 3.2.1.20
   H2O + Maltose -> 2 D-Glucose  (cytosol)
   Genes: AMS64_RS01645
   KEGG R06084

2. Amylomaltase (maltotetraose), EC 2.4.1.25, 2.4.1.8, 3.2.1.20
   Maltose + Maltotetraose <-> D-Glucose + Maltopentaose  (cytosol)
   Genes: AMS64_RS04670

3. Amylomaltase (maltopentaose), EC 2.4.1.25, 2.4.1.8, 3.2.1.20
   Maltose + Maltopentaose <-> D-Glucose + Maltohexaose  (cytosol)
   Genes: AMS64_RS04670

4. alpha,alpha-Trehalose-6-phosphate phosphoglucohydrolase, EC 3.2.1.122, 3.2.1.93
   H2O + Trehalose 6-phosphate <-> D-Glucose + D-glucose-6-phosphate  (cytosol)
   Genes: AMS64_RS03675 and AMS64_RS06690
   KEGG R06113

5. Amylomaltase (maltotriose), EC 2.4.1.25, 2.4.1.8, 3.2.1.20
   Maltose + Amylotriose <-> D-Glucose + Maltotetraose  (cytosol)
   Genes: AMS64_RS04670

6. ATP:alpha-D-glucose-1-phosphate adenylyltransferase, EC 2.7.7.27
   ATP + Glucose-1-phosphate <-> PPi + ADPglucose  (cytosol)
   Genes: AMS64_RS11090 and AMS64_RS15295 and AMS64_RS20765
   KEGG R00948

7. cellobiose glucohydrolase, EC 3.2.1.21
   H2O + CELB -> 2 beta-D-Glucose  (cytosol)
   Genes: AMS64_RS08135
   KEGG R06092

8. cellobiose glucohydrolase, EC 3.2.1.21, 3.2.1.74
   H2O + CELB -> 2 D-Glucose  (cytosol)
   Genes: AMS64_RS08135
   KEGG R06104

Genes: AMS64_RS01645, AMS64_RS04670, AMS64_RS11090, AMS64_RS15295, AMS64_RS20765, AMS64_RS08135, AMS64_RS03675, AMS64_RS06690

Subsystem: Starch and sucrose metabolism